AGORA2 Enterococcus faecalis TX0630: CoA synthesis
Organism: Enterococcus faecalis TX0630
12 reactions and 14 genes.

- apoprotein + Coenzyme A -> acyl carrier protein + proton + adenosine 3,5-bismonophosphate(4-) in the cytosol. acyl-carrier protein synthase (EC 2.7.8.7), encoded by HMPREF9511_RS16615 or (HMPREF9511_RS15775 or WP_002363418.1).
- ATP + pantetheine <-> ADP + proton + Pantetheine 4-phosphate in the cytosol. ATP:Pantothenate 4-Phosphotransferase (EC 2.7.1.33), encoded by 749508.3.376_7.peg.
- ATP + proton + Pantetheine 4-phosphate -> Dephospho-CoA + Diphosphate in the cytosol. Phosphopantetheine Adenylyltransferase (Ec 2.7.7.3), encoded by 749508.3.665_15.peg.
- ATP + Dephospho-CoA -> ADP + Coenzyme A + proton in the cytosol. Dephospho Coenzyme A Kinase (EC 2.7.1.24), encoded by 749508.3.2416_12.peg.
- 2-Dehydropantoate <-> 3-methyl-2-oxobutanoate + formaldehyde in the cytosol. 2 dehydropantoate formaldehyde lyase 3 methyl 2 oxobutanoate forming, encoded by HMPREF9511_RS13535.
- 3-methyl-2-oxobutanoate + Water + 5,10-Methylenetetrahydrofolate -> 2-Dehydropantoate + 5,6,7,8-Tetrahydrofolate in the cytosol. 3-methyl-2-oxobutanoate hydroxymethyltransferase (EC 2.1.2.11), encoded by 749508.3.1770.peg.
- 2-Dehydropantoate + proton + Nicotinamide adenine dinucleotide phosphate - reduced -> Nicotinamide adenine dinucleotide phosphate + (R)-Pantoate in the cytosol. 2-dehydropantoate 2-reductase (EC 1.1.1.169), encoded by 749508.3.1958.peg or 749508.3.671.peg.
- beta-alanine + ATP + (R)-Pantoate -> AMP + proton + (R)-Pantothenate + Diphosphate in the cytosol. pantothenate synthase (EC 6.3.2.1), encoded by 749508.3.1769.peg.
- ATP + (R)-Pantothenate -> D-4-Phosphopantothenate + ADP + proton in the cytosol. Pantothenate Kinase (EC 2.7.1.33), encoded by 749508.3.376_7.peg.
- D-4-Phosphopantothenate + ATP + L-cysteine -> N-((R)-4-Phosphopantothenoyl)-L-cysteine + AMP + proton + Diphosphate in the cytosol. Phosphopantothenate-Cysteine Ligase (EC 6.3.2.-, 6.3.2.5), encoded by HMPREF9511_RS06685.
- N-((R)-4-Phosphopantothenoyl)-L-cysteine + proton -> Carbon dioxide + Pantetheine 4-phosphate in the cytosol. Phosphopantothenoylcysteine Decarboxylase (EC 4.1.1.36), encoded by 749508.3.504.peg.
- D-4-Phosphopantothenate + CTP + L-cysteine -> N-((R)-4-Phosphopantothenoyl)-L-cysteine + CMP + proton + Diphosphate in the cytosol. (R)-4-Phosphopantothenate:L-Cysteine Ligase Ec:6.3.2.5, encoded by 749508.3.505.peg.